Phosphotransferase system (PTS) - Bacillus sp. PGP15
KEGG pathway bapp02060
Organism: Bacillus sp. PGP15 (Prokaryotes > Bacteria > Bacilli > Bacillus)
Derived from the reference map by orthology, which does not show that the pathway is active here.
Only part of this genome's gene assignments is listed here.
Class: Environmental Information Processing > Membrane transport

The phosphoenolpyruvate (PEP)-dependent phosphotransferase system (PTS) is a major mechanism used by bacteria for uptake of carbohydrates, particularly hexoses, hexitols, and disaccharides, where the source of energy is from PEP. The PTS consists of two general components, enzyme I (EI) and histidine phosphocarrier protein (HPr), and of membrane-bound sugar specific permeases (enzymes II). Each enzyme II (EII) complex consists of one or two hydrophobic integral membrane domains (domains C and D) and two hydrophilic domains (domains A and B). EII complexes may exist as distinct proteins or as a single multidomain protein. The PTS catalyzes the uptake of carbohydrates and their conversion into their respective phosphoesters during transport. There are four successive phosphoryl transfers in the PTS. Initial autophosphorylation of EI, using PEP as a substrate, is followed by transfer of the phosphoryl group from EI to HPr. EIIA catalyzes the self-phosphoryl transfer from HPr after which the phosphoryl group is transferred to histidine or cysteine residues of EIIB. The sugar is transported through the membrane-bound EIIC and is phosphorylated by the appropriate sugar-specific EIIB.

Interactions and regulation (reference wiring, genes placed by orthology):
* ptsP activates ptsH by phosphorylation.
* ptsH activates MU858_26875 [crr], nagE and ptsG by phosphorylation.
* MU858_26875 [crr] is linked to D-Glucose 6-phosphate (relation type not given).
* ptsG is linked to D-Glucose 6-phosphate (relation type not given).
* nagE is linked to N-Acetyl-D-glucosamine 6-phosphate (relation type not given).
* MU858_26875 [crr] is linked to Maltose 6'-phosphate/D-Glucose 6-phosphate (relation type not given).
* MU858_26875 [crr] is linked to Arbutin 6-phosphate/Salicin 6-phosphate/6-Phospho-beta-D-glucosyl-(1,4)-D-glucose (relation type not given).
* MU858_26875 [crr] is linked to N-Acetylmuramic acid 6-phosphate (relation type not given).
* MU858_26875 [crr] is linked to alpha,alpha'-Trehalose 6-phosphate (relation type not given).
* D-Glucose is linked to MU858_26875 [crr] (relation type not given).
* pfkB is linked to beta-D-Fructose 1,6-bisphosphate (relation type not given).
* N-Acetyl-D-glucosamine is linked to nagE (relation type not given).
* Maltose/D-Glucose is linked to MU858_26875 [crr] (relation type not given).
* D-Glucose/D-Glucoside is linked to ptsG (relation type not given).
* Arbutin/Salicin/Cellobiose is linked to MU858_26875 [crr] (relation type not given).
* alpha,alpha-Trehalose is linked to MU858_26875 [crr] (relation type not given).
* N-Acetylmuramate is linked to MU858_26875 [crr] (relation type not given).

Genes:
* pfkB (MU858_18630): 1-phosphofructokinase [K00882; EC 2.7.1.56]
* MU858_26875: PTS glucose transporter subunit IIA [K02777; EC 2.7.1.-]
* ptsH (MU858_20330): phosphocarrier protein HPr [K02784]
* nagE (MU858_02465): N-acetylglucosamine PTS system EIICBA or EIICB component [K02804; EC 2.7.1.193]
* ptsP (MU858_20325): phosphoenolpyruvate-protein phosphotransferase (PTS system enzyme I) [K08483; EC 2.7.3.9]
* ptsG (MU858_20335): glucose PTS system EIICBA or EIICB component [K20118; EC 2.7.1.199]
